One subsystem of 1496.2549.PATRIC.KEGGprot.bhi (csbl/cdifficile_diet_interactions), a genome-scale metabolic model of an organism or community that the file does not name: 4 reactions and 4 genes.
The model file names no subsystems; reactions are grouped by the subsystem or pathway that their identifiers have in BiGG, VMH, KEGG or MetaCyc, so a group may be only a fragment of its pathway.
Gene identifiers with a prefix, such as bacc:BRDCF_p905, appear to be sequence matches in KEGG and can belong to other species.

1. Udp-2,3-Bis(3-Hydroxytetradecanoyl)Glucosamine:2,3-Bis-(3-Hydroxytetradecanoyl)-Alpha-D-Glucosaminyl-1-Phosphate 2,3-Bis(3-Hydroxytetradecanoyl)-Glucosaminyltransferase, EC 2.4.1.182
   UDP-2,3-bis(3-hydroxytetradecanoyl)glucosamine + Lipid X <=> Lipid A disaccharide + UDP  (cytosol)
   Genes: bacc:BRDCF_p905

2. 3-Deoxy-Manno-Octulosonate-8-Phosphatase, EC 3.1.3.45
   3-Deoxy-D-manno-octulosonate8-phosphate + H2O => KDO + Phosphate  (cytosol)
   Genes: era:ERE_05920

3. CTP:3-deoxy-D-manno-octulosonate cytidylyltransferase, EC 2.7.7.38
   CTP + KDO => CMP-KDO + PPi + H+  (cytosol)
   Genes: cmed:FE773_05215

4. Endotoxin Synthesis (myristoyl transferase), EC 2.3.1.-
   kdo2-lipid a + ACP <=> Lauroyl-KDO2-lipid IV(A) + Myristoyl-ACP  (cytosol)
   Genes: btrh:F543_17070

Genes: bacc:BRDCF_p905, era:ERE_05920, cmed:FE773_05215, btrh:F543_17070

Subsystem: Lipopolysaccharide biosynthesis